Ubiquinone and other terpenoid-quinone biosynthesis in an organism or community that the file does not name
Subsystem of 2014_10_29_dead (marichards/methanococcus), a genome-scale metabolic model of an organism or community that the file does not name. It holds 15 reactions and 8 genes.
The model file names no subsystems; reactions are grouped by the subsystem or pathway that their identifiers have in BiGG, VMH, KEGG or MetaCyc, so a group may be only a fragment of its pathway.

1. L-Tyrosine:2-oxoglutarate aminotransferase (rxn00527_c0), EC 2.6.1.1, 2.6.1.9, 2.6.1.5, 2.6.1.57
   2-Oxoglutarate + L-Tyrosine ⇌ L-Glutamate + p-hydroxyphenylpyruvate  (cytosol)
   Genes: mmp1072 or (mmp1216 and mmp1527)

2. chorismate pyruvate-lyase (4-hydroxybenzoate-forming) (rxn00966_c0), EC 4.1.3.40
   Chorismate → Pyruvate + 4-Hydroxybenzoate  (cytosol)
   Genes: mmp0543

3. Hydroxybenzoate octaprenyltransferase (rxn03893_c0), EC 2.5.1.-
   4-Hydroxybenzoate + Farnesylfarnesylgeraniol → PPi + 3-Octaprenyl-4-hydroxybenzoate  (cytosol)

4. Octaprenyl-hydroxybenzoate decarboxylase (rxn03393_c0), EC 4.1.1.-
   H + 3-Octaprenyl-4-hydroxybenzoate → CO2 + 2-Octaprenylphenol  (cytosol)
   Genes: mmp1288 and mmp1552

5. O-succinylbenzoate-CoA synthase (rxn02832_c0), EC 4.2.1.-, 4.2.1.113
   H2O + Succinylbenzoate ⇌ SHCHC  (cytosol)

6. rxn03397_c0, EC 2.1.1.-
   S-Adenosyl-L-methionine + 2-Octaprenyl-6-methoxy-1_4-benzoquinone → H + S-Adenosyl-homocysteine + 2-Octaprenyl-3-methyl-6-methoxy-1_4-benzoquinone  (cytosol)
   Genes: mmp0497

7. 2-Octaprenyl-3-methyl-6-methoxy-1,4-benzoquinone ,NADPH2:oxygen (rxn04139_c0), EC 1.14.13.-
   NADPH + O2 + 2-Octaprenyl-3-methyl-6-methoxy-1_4-benzoquinone → H2O + NADP + 2-Octaprenyl-3-methyl-5-hydroxy-6-methoxy-1_4-benzoquinone  (cytosol)
   Genes: mmp0388

8. 3-demethylubiquinone-9 3-o-methyltransferase (rxn11946_c0), EC 2.1.1.64
   S-Adenosyl-L-methionine + 2-Octaprenyl-3-methyl-5-hydroxy-6-methoxy-1_4-benzoquinone → S-Adenosyl-homocysteine + Ubiquinone-8  (cytosol)

9. 2-octaprenyl-6-hydroxyphenol methylase (rxn03395_c0), EC 2.1.1.64
   S-Adenosyl-L-methionine + 2-Octaprenyl-6-hydroxyphenol → H + S-Adenosyl-homocysteine + 2-Octaprenyl-6-methoxyphenol  (cytosol)

10. O-Succinylbenzoate:CoA ligase (AMP-forming) (rxn02831_c0), EC 6.2.1.26
   H + CoA + ATP + Succinylbenzoate ⇌ PPi + AMP + Succinylbenzoyl-CoA  (cytosol)

11. rxn05024 (rxn05024_c0), EC 4.1.3.36
   H + Succinylbenzoyl-CoA → H2O + 1_4-Dihydroxy-2-naphthoyl-CoA  (cytosol)

12. rxn05023 (rxn05023_c0), EC 3.1.2.-
   H2O + 1_4-Dihydroxy-2-naphthoyl-CoA → H + CoA + 1-4-Dihydroxy-2-naphthoate  (cytosol)

13. Chorismate hydroxymutase (rxn01258_c0), EC 5.4.4.2, 5.4.99.6
   Chorismate ⇌ Isochorismate  (cytosol)

14. 2-succinyl-5-enolpyruvyl-6-hydroxy-3-cyclohexene-1-carboxylate (rxn11702_c0), EC 2.2.1.9
   H + 2-Oxoglutarate + Isochorismate → CO2 + 2-Succinyl-5-enolpyruvyl-6-hydroxy-3-cyclohexene-1-carboxylate  (cytosol)

15. 2-succinyl-6-hydroxy-2,4-cyclohexadiene-1-carboxylate synthase (rxn11703_c0), EC 4.2.99.20
   2-Succinyl-5-enolpyruvyl-6-hydroxy-3-cyclohexene-1-carboxylate → Pyruvate + SHCHC  (cytosol)

Genes: mmp1072, mmp1216, mmp1527, mmp0543, mmp1288, mmp1552, mmp0388, mmp0497